# Cardiolipin Biosynthesis CL(18:1(9Z)/22:5(7Z,10Z,13Z,16Z,19Z)/22:6(4Z,7Z,10Z,13Z,16Z,19Z)/20:4(5Z,8Z,11Z,14Z)) (SMP0216236)

Organism: Homo sapiens
Category: Metabolite Pathway / Metabolic

## Reactions among these elements
1. Dihydroxyacetone phosphate + NADH => Glycerol 3-phosphate + NAD; catalyst: Glycerol-3-phosphate dehydrogenase [NAD(+)], cytoplasmic (GPD1)
2. Oleoyl-CoA + Glycerol 3-phosphate => Coenzyme A + LysoPA(18:1(9Z)/0:0); catalyst: Glycerol-3-phosphate acyltransferase (GPAM), glycerol-3-phosphate acyltransferase
3. LysoPA(18:1(9Z)/0:0) + Clupanodonoyl-CoA => PA(18:1(9Z)/22:5(7Z,10Z,13Z,16Z,19Z)) + Coenzyme A; catalyst: 1-Acyl-sn-glycerol-3-phosphate acyltransferase epsilon (AGPAT5)
4. Cytidine triphosphate + PA(18:1(9Z)/22:5(7Z,10Z,13Z,16Z,19Z)) => Pyrophosphate + CDP-DG(18:1(9Z)/22:5(7Z,10Z,13Z,16Z,19Z)); catalyst: Phosphatidate cytidylyltransferase 2 (CDS2)
5. CDP-DG(18:1(9Z)/22:5(7Z,10Z,13Z,16Z,19Z)) + Glycerol 3-phosphate => PGP(18:1(9Z)/22:5(7Z,10Z,13Z,16Z,19Z)) + Cytidine monophosphate; catalyst: CDP-diacylglycerol--glycerol-3-phosphate 3-phosphatidyltransferase, mitochondrial (PGS1)

## Proteins
Glycerol-3-phosphate dehydrogenase [NAD(+)], cytoplasmic (GPD1, P21695); 1-Acyl-sn-glycerol-3-phosphate acyltransferase epsilon (AGPAT5, Q9NUQ2); Phosphatidate cytidylyltransferase 2 (CDS2, O95674); CDP-diacylglycerol--glycerol-3-phosphate 3-phosphatidyltransferase, mitochondrial (PGS1, Q32NB8); Phosphatidylglycerophosphatase and protein-tyrosine phosphatase 1 (PTPMT1, Q8WUK0); Cardiolipin synthase (CRLS1, Q9UJA2); Glycerol-3-phosphate acyltransferase

## Genes in the diagram
GPAM

## Metabolites
CDP-DG(18:1(9Z)/22:5(7Z,10Z,13Z,16Z,19Z)); CDP-DG(22:6(4Z,7Z,10Z,13Z,16Z,19Z)/20:4(5Z,8Z,11Z,14Z)); Clupanodonoyl-CoA; Coenzyme A; Cytidine monophosphate; Cytidine triphosphate; Dihydroxyacetone phosphate; Glycerol 3-phosphate; Hydrogen Ion; LysoPA(18:1(9Z)/0:0); NAD; NADH; Oleoyl-CoA; PA(18:1(9Z)/22:5(7Z,10Z,13Z,16Z,19Z)); PG(16:0/16:0); PGP(18:1(9Z)/22:5(7Z,10Z,13Z,16Z,19Z)); Phosphate; Pyrophosphate; Water

## Description
Cardiolipin (CL) is an important component of the inner mitochondrial membrane where it constitutes about 20% of the total lipid composition. It is essential for the optimal function of numerous enzymes that are involved in mitochondrial energy metabolism (Wikipedia). Cardiolipin biosynthesis occurs mainly in the mitochondria, but there also exists an alternative synthesis route for CDP-diacylglycerol that takes place in the endoplasmic reticulum. This second route may supplement this pathway. All membrane-localized enzymes are coloured dark green in the image. First, dihydroxyacetone phosphate (or glycerone phosphate) from glycolysis is used by the cytosolic enzyme glycerol-3-phosphate dehydrogenase [NAD(+)] to synthesize sn-glycerol 3-phosphate. Second, the mitochondrial outer membrane enzyme glycerol-3-phosphate acyltransferase esterifies an acyl-group to the sn-1 position of sn-glycerol 3-phosphate to form 1-acyl-sn-glycerol 3-phosphate (lysophosphatidic acid or LPA). Third, the enzyme 1-acyl-sn-glycerol-3-phosphate acyltransferase converts LPA into phosphatidic acid (PA or 1,2-diacyl-sn-glycerol 3-phosphate) by esterifying an acyl-group to the sn-2 position of the glycerol backbone. PA is then transferred to the inner mitochondrial membrane to continue cardiolipin synthesis. Fourth, magnesium-dependent phosphatidate cytidylyltransferase catalyzes the conversion of PA into CDP-diacylglycerol. Fifth, CDP-diacylglycerol--glycerol-3-phosphate 3-phosphatidyltransferase synthesizes phosphatidylglycerophosphate (PGP). Sixth, phosphatidylglycerophosphatase and protein-tyrosine phosphatase dephosphorylates PGP to form phosphatidylglycerol (PG). Last, cardiolipin synthase catalyzes the synthesis of cardiolipin by transferring a phosphatidyl group from a second CDP-diacylglycerol to PG. It requires a divalent metal cation cofactor.

## References
PMID 16678169, PMID 21173190, PMID 22409430, PMID 18238778, PMID 24549054, PMID 7772607, PMID 14702039, PMID 17974005